Path2Models BMID000000142818: Aminoacyl-tRNA biosynthesis
Organism: Chlamydia trachomatis serovar G (strain G/9768)
26 reactions and 42 genes.
The model assigns no subsystems; reactions are grouped by the KEGG pathway of their KEGG reaction, so a group may be only a fragment of its pathway. Arrows are two-way because the pipeline did not curate directions.

1. 10-Formyltetrahydrofolate:L-methionyl-tRNA N-formyltransferase, EC 2.1.2.9
   (6S)-5,6,7,8-tetrahydrofolate + N-formylmethionyl-tRNA(fMet) ⇌ 10-formyltetrahydrofolate(2-) + Met-tRNA(Met)  (intracellular)
   Genes: G9768_02780

2. L-Methionine:tRNAMet ligase (AMP-forming), EC 6.1.1.10
   H(+) + diphosphate(3-) + AMP + Met-tRNA(Met) ⇌ ATP + L-methionine zwitterion + tRNA(Met)  (intracellular)
   Genes: G9768_00170 or MetaCyc_GJU4_33_MONOMER

3. L-Cysteine:tRNA(Cys) ligase (AMP-forming), EC 6.1.1.16
   H(+) + ATP + L-cysteine zwitterion + tRNA(Cys) ⇌ diphosphate(3-) + AMP + L-cysteinyl-tRNA(Cys)  (intracellular)
   Genes: G9768_04145 or MetaCyc_GJU4_831_MONOMER

4. L-glutamate:tRNA(Glu) ligase (AMP-forming), EC 6.1.1.17, 6.1.1.24
   ATP + L-glutamate + tRNA(Glu) ⇌ diphosphate(3-) + AMP + L-glutamyl-tRNA(Glu)  (intracellular)
   Genes: G9768_02315 or MetaCyc_GJU4_472_MONOMER

5. Glu-tRNA(Gln):L-glutamine amido-ligase(ADP-forming), EC 6.3.5.7
   H2O + ATP + L-glutamine zwitterion + L-glutamyl-tRNA(Glu) ⇌ 2 H(+) + ADP + L-glutamate + Gln-tRNA(Gln) + phosphate  (intracellular)
   Genes: G9768_00015 or G9768_00020 or G9768_00025 or MetaCyc_GJU4_3_MONOMER

6. L-Glutamine:tRNA(Gln) ligase (AMP-forming), EC 6.1.1.18
   H(+) + diphosphate(3-) + AMP + Gln-tRNA(Gln) ⇌ ATP + L-glutamine zwitterion + tRNA(Gln)  (intracellular)

7. Asp-tRNA(Asn):L-glutamine amido-ligase (ADP-forming), EC 6.3.5.6
   H2O + ATP + L-glutamine zwitterion + L-aspartyl-tRNA(Asn) ⇌ 2 H(+) + ADP + L-glutamate + Asn-tRNA(Asn) + phosphate  (intracellular)
   Genes: G9768_00015 or G9768_00020 or G9768_00025 or MetaCyc_GJU4_3_MONOMER

8. L-Asparagine:tRNA(Asn) ligase (AMP-forming), EC 6.1.1.22
   H(+) + diphosphate(3-) + AMP + Asn-tRNA(Asn) ⇌ L-asparagine zwitterion + ATP + tRNA(Asn)  (intracellular)

9. L-Aspartate:tRNAAsp ligase (AMP-forming), EC 6.1.1.-, 6.1.1.23
   ATP + L-aspartate(1-) + tRNA(Asn) ⇌ diphosphate(3-) + AMP + L-aspartyl-tRNA(Asn)  (intracellular)

10. L-Aspartate:tRNA(Asp) ligase (AMP-forming), EC 6.1.1.12, 6.1.1.23
   ATP + L-aspartate(1-) + tRNA(Asp) ⇌ diphosphate(3-) + AMP + L-aspartyl-tRNA(Asn)  (intracellular)
   Genes: G9768_02840 or MetaCyc_GJU4_573_MONOMER

11. L-Isoleucine:tRNA(Ile) ligase (AMP-forming), EC 6.1.1.5
   H(+) + diphosphate(3-) + AMP + L-isoleucyl-tRNA(Ile) ⇌ L-isoleucine zwitterion + ATP + tRNA(Ile)  (intracellular)
   Genes: G9768_00105

12. L-Histidine:tRNA(His) ligase (AMP-forming), EC 6.1.1.21
   H(+) + diphosphate(3-) + AMP + L-histidyl-tRNA(His) ⇌ L-histidine zwitterion + ATP + tRNA(His)  (intracellular)
   Genes: G9768_02845 or MetaCyc_GJU4_574_MONOMER

13. L-Phenylalanine:tRNA(Ala) ligase (AMP-forming), EC 6.1.1.20
   H(+) + diphosphate(3-) + AMP + L-phenylalanyl-tRNA(Phe) ⇌ ATP + tRNA(Phe) + L-phenylalanine  (intracellular)
   Genes: G9768_02485 or G9768_04445 or MetaCyc_GJU4_505_MONOMER or MetaCyc_GJU4_890_MONOMER

14. L-Arginine:tRNA(Arg) ligase (AMP-forming), EC 6.1.1.19
   2 H(+) + diphosphate(3-) + AMP + Arg-tRNA(Arg) ⇌ ATP + L-argininium(1+) + tRNA(Arg)  (intracellular)
   Genes: G9768_02370 or MetaCyc_GJU4_481_MONOMER

15. glycine:tRNA(Gly) ligase (AMP-forming), EC 6.1.1.14
   H(+) + diphosphate(3-) + AMP + glycyl-tRNA(Gly) ⇌ glycine + ATP + tRNA(Gly)  (intracellular)
   Genes: G9768_04215 or MetaCyc_GJU4_846_MONOMER

16. L-Serine:tRNA(Ser) ligase (AMP-forming), EC 6.1.1.11
   H(+) + diphosphate(3-) + AMP + L-seryl-tRNA(Ser) ⇌ ATP + L-serine + tRNA(Ser)  (intracellular)
   Genes: G9768_03860 or MetaCyc_GJU4_770_MONOMER

17. L-serine:tRNASec ligase (AMP-forming), EC 6.1.1.11
   H(+) + ATP + L-serine + tRNA(Sec) ⇌ diphosphate(3-) + AMP + L-seryl-tRNA(Sec)  (intracellular)
   Genes: G9768_03860 or MetaCyc_GJU4_770_MONOMER

18. L-Valine:tRNAVal ligase (AMP-forming), EC 6.1.1.9
   H(+) + diphosphate(3-) + AMP + L-valyl-tRNA(Val) ⇌ L-valine zwitterion + ATP + tRNA(Val)  (intracellular)
   Genes: G9768_01545 or MetaCyc_GJU4_316_MONOMER

19. L-Alanine:tRNA(Ala) ligase (AMP-forming), EC 6.1.1.7
   H(+) + diphosphate(3-) + AMP + Ala-tRNA(Ala) ⇌ ATP + L-alanine zwitterion + tRNA(Ala)  (intracellular)
   Genes: G9768_03965 or MetaCyc_GJU4_794_MONOMER

20. L-Lysine:tRNALys ligase (AMP-forming), EC 6.1.1.6
   H(+) + ATP + L-lysinium(1+) + MNXM95609 ⇌ diphosphate(3-) + AMP + L-lysyl-tRNA(Lys)  (intracellular)
   Genes: G9768_04140 or MetaCyc_GJU4_830_MONOMER

21. L-Leucine:tRNA(Leu) ligase (AMP-forming), EC 6.1.1.4
   H(+) + diphosphate(3-) + AMP + Leu-tRNA(Leu) ⇌ L-leucine zwitterion + ATP + tRNA(Leu)  (intracellular)
   Genes: G9768_01075 or MetaCyc_GJU4_220_MONOMER

22. L-Threonine:tRNA(Thr) ligase (AMP-forming), EC 6.1.1.3
   H(+) + diphosphate(3-) + AMP + L-threonyl-tRNA(Thr) ⇌ L-threonine zwitterion + ATP + tRNA(Thr)  (intracellular)
   Genes: G9768_03050 or MetaCyc_GJU4_612_MONOMER

23. L-Tryptophan -tRNA(Trp) ligase (AMP-forming), EC 6.1.1.2
   H(+) + diphosphate(3-) + AMP + L-tryptophyl-tRNA(Trp) ⇌ ATP + tRNA(Trp) + L-tryptophan zwitterion  (intracellular)
   Genes: G9768_03070 or MetaCyc_GJU4_616_MONOMER

24. L-Tyrosine:tRNA(Tyr) ligase (AMP-forming), EC 6.1.1.1
   H(+) + diphosphate(3-) + AMP + L-tyrosyl-tRNA(Tyr) ⇌ ATP + L-tyrosine zwitterion + tRNA(Tyr)  (intracellular)
   Genes: G9768_00325 or MetaCyc_GJU4_66_MONOMER

25. L-proline:tRNA(Pro) ligase (AMP-forming), EC 6.1.1.15
   H(+) + diphosphate(3-) + AMP + L-prolyl-tRNA(Pro) ⇌ L-proline + ATP + tRNA(Pro)  (intracellular)
   Genes: G9768_02030 or MetaCyc_GJU4_415_MONOMER

26. L-Glutamate:tRNA(Gln) ligase (AMP-forming), EC 6.1.1.24
   H(+) + ATP + tRNA(Gln) + L-glutamate ⇌ diphosphate(3-) + AMP + L-glutamyl-tRNA(Glu)  (intracellular)
   Genes: MetaCyc_GJU4_472_MONOMER